A KEGG organism pathway
Organism: Sporosarcina sp. P37 (Prokaryotes > Bacteria > Bacilli > Sporosarcina)
Projected from a reference pathway through KEGG orthologs, so not all of it need apply to this organism.

## Reactions
- Starch <=> Dextrin + Maltose (R02112, EC 3.2.1.133). Catalysed by cyclomaltodextrinase / maltogenic alpha-amylase / neopullulanase: SporoP37_13420.
- Cyclomaltodextrin => Maltodextrin. Cyclomaltodextrin + H2O <=> Maltodextrin (R03122, EC 3.2.1.54). Catalysed by cyclomaltodextrinase / maltogenic alpha-amylase / neopullulanase: SporoP37_13420.
- Maltodextrin => Maltose. Maltodextrin + H2O <=> Maltose (R11262, EC 3.2.1.133). Catalysed by cyclomaltodextrinase / maltogenic alpha-amylase / neopullulanase: SporoP37_13420.
- Sucrose 6'-phosphate => Sucrose. Sucrose 6'-phosphate + H2O <=> Sucrose + Orthophosphate (R00805, EC 3.1.3.24). Catalysed by sucrose-6-phosphatase: SporoP37_06125.
- D-Fructose => D-Fructose 6-phosphate. ATP + D-Fructose <=> ADP + D-Fructose 6-phosphate (R00760, EC 2.7.1.4). Catalysed by fructokinase: SporoP37_12565.

The pathway described above: Starch and sucrose metabolism - Sporosarcina sp. P37
KEGG pathway spop00500
Class: Metabolism > Carbohydrate metabolism
